# Biosynthesis of cofactors - Grimontia hollisae (part 1 of 2)
KEGG pathway gho01240
Organism: Grimontia hollisae (Prokaryotes > Bacteria > other Gammaproteobacteria > Grimontia)
The steps and any description are KEGG's general ones. This genome's genes are matched to them by orthology.
Class: Pathway map

Heme biosynthesis, plants and bacteria, glutamate => heme (module M00121, complete in this genome):
Step 1: L-Glutamate => L-Glutamyl-tRNA(Glu). tRNA(Glu) + L-Glutamate + ATP <=> L-Glutamyl-tRNA(Glu) + Diphosphate + AMP (R05578, EC 6.1.1.17). Catalysed by glutamyl-tRNA synthetase: AL542_05590.
Step 2: L-Glutamyl-tRNA(Glu) => (S)-4-Amino-5-oxopentanoate. L-Glutamyl-tRNA(Glu) + NADPH + H+ <=> (S)-4-Amino-5-oxopentanoate + tRNA(Glu) + NADP+ (R04109, EC 1.2.1.70). Catalysed by glutamyl-tRNA reductase: AL542_13500.
Step 3: (S)-4-Amino-5-oxopentanoate => 5-Aminolevulinate. 5-Aminolevulinate <=> (S)-4-Amino-5-oxopentanoate (R02272, EC 5.4.3.8). Catalysed by glutamate-1-semialdehyde 2,1-aminomutase: hemL (AL542_12205).
Step 4: 5-Aminolevulinate => Porphobilinogen. 2 5-Aminolevulinate <=> Porphobilinogen + 2 H2O (R00036, EC 4.2.1.24). Catalysed by porphobilinogen synthase: AL542_10045.
Step 5: Porphobilinogen => Hydroxymethylbilane. 4 Porphobilinogen + H2O <=> Hydroxymethylbilane + 4 Ammonia (R00084, EC 2.5.1.61). Catalysed by hydroxymethylbilane synthase: AL542_10080.
Step 6: Hydroxymethylbilane => Uroporphyrinogen III. Hydroxymethylbilane <=> Uroporphyrinogen III + H2O (R03165, EC 4.2.1.75). Catalysed by uroporphyrinogen-III synthase: AL542_10075.
Step 7: Uroporphyrinogen III => Coproporphyrinogen III. Uroporphyrinogen III <=> Coproporphyrinogen III + 4 CO2 (R03197, EC 4.1.1.37). Catalysed by uroporphyrinogen decarboxylase: AL542_10800.
Step 8: Coproporphyrinogen III => Protoporphyrinogen IX. Coproporphyrinogen III + Oxygen <=> Protoporphyrinogen IX + 2 CO2 + 2 H2O (R03220, EC 1.3.3.3). Catalysed by coproporphyrinogen III oxidase: AL542_09890. Alternatively: Coproporphyrinogen III + 2 S-Adenosyl-L-methionine <=> Protoporphyrinogen IX + 2 CO2 + 2 L-Methionine + 2 5'-Deoxyadenosine (R06895, EC 1.3.98.3). Catalysed by oxygen-independent coproporphyrinogen III oxidase: hemN (AL542_10225).
Step 9: Protoporphyrinogen IX => Protoporphyrin. Protoporphyrinogen IX + 3 Quinone <=> Protoporphyrin + 3 Hydroquinone (R09489, EC 1.3.5.3). Catalysed by menaquinone-dependent protoporphyrinogen oxidase: AL542_09480.
Step 10: Protoporphyrin => Heme. Protoporphyrin + Fe2+ <=> Heme + 2 H+ (R00310, EC 4.98.1.1). Catalysed by protoporphyrin/coproporphyrin ferrochelatase: AL542_04575.

Riboflavin biosynthesis, plants and bacteria, GTP => riboflavin/FMN/FAD (module M00125, complete in this genome):
Step 1: GTP => 2,5-Diamino-6-(5-phospho-D-ribosylamino)pyrimidin-4(3H)-one. GTP + 4 H2O <=> Formate + 2,5-Diamino-6-(5-phospho-D-ribosylamino)pyrimidin-4(3H)-one + 2 Orthophosphate (R00425, EC 3.5.4.25). Catalysed by GTP cyclohydrolase II: AL542_17660; 3,4-dihydroxy 2-butanone 4-phosphate synthase / GTP cyclohydrolase II: ribB (AL542_13145).
Step 2: 2,5-Diamino-6-(5-phospho-D-ribosylamino)pyrimidin-4(3H)-one => 5-Amino-6-(5'-phosphoribosylamino)uracil. 2,5-Diamino-6-(5-phospho-D-ribosylamino)pyrimidin-4(3H)-one + H2O <=> 5-Amino-6-(5'-phosphoribosylamino)uracil + Ammonia (R03459, EC 3.5.4.26). Catalysed by diaminohydroxyphosphoribosylaminopyrimidine deaminase / 5-amino-6-(5-phosphoribosylamino)uracil reductase: AL542_13135.
Step 3: 5-Amino-6-(5'-phosphoribosylamino)uracil => 5-Amino-6-(5'-phospho-D-ribitylamino)uracil. 5-Amino-6-(5'-phospho-D-ribitylamino)uracil + NADP+ <=> 5-Amino-6-(5'-phosphoribosylamino)uracil + NADPH + H+ (R03458, EC 1.1.1.193). Catalysed by diaminohydroxyphosphoribosylaminopyrimidine deaminase / 5-amino-6-(5-phosphoribosylamino)uracil reductase: AL542_13135.
Step 4: 5-Amino-6-(5'-phospho-D-ribitylamino)uracil => 5-Amino-6-(1-D-ribitylamino)uracil. 5-Amino-6-(5'-phospho-D-ribitylamino)uracil + H2O <=> 5-Amino-6-(1-D-ribitylamino)uracil + Orthophosphate (R07280, EC 3.1.3.104). Catalysed by FMN hydrolase / 5-amino-6-(5-phospho-D-ribitylamino)uracil phosphatase: AL542_10115.
Step 5: New starting compound: D-Ribulose 5-phosphate => L-3,4-Dihydroxybutan-2-one 4-phosphate. D-Ribulose 5-phosphate <=> L-3,4-Dihydroxybutan-2-one 4-phosphate + Formate (R07281, EC 4.1.99.12). Catalysed by 3,4-dihydroxy 2-butanone 4-phosphate synthase: AL542_00800; 3,4-dihydroxy 2-butanone 4-phosphate synthase / GTP cyclohydrolase II: ribB.
Step 6: 5-Amino-6-(1-D-ribitylamino)uracil + L-3,4-Dihydroxybutan-2-one 4-phosphate => 6,7-Dimethyl-8-(D-ribityl)lumazine. 5-Amino-6-(1-D-ribitylamino)uracil + L-3,4-Dihydroxybutan-2-one 4-phosphate <=> 6,7-Dimethyl-8-(D-ribityl)lumazine + 2 H2O + Orthophosphate (R04457, EC 2.5.1.78). Catalysed by 6,7-dimethyl-8-ribityllumazine synthase: AL542_13150.
Step 7: 6,7-Dimethyl-8-(D-ribityl)lumazine => Riboflavin. 2 6,7-Dimethyl-8-(D-ribityl)lumazine <=> Riboflavin + 5-Amino-6-(1-D-ribitylamino)uracil (R00066, EC 2.5.1.9). Catalysed by riboflavin synthase: AL542_13140.
Step 8: Riboflavin => FMN. ATP + Riboflavin <=> ADP + FMN (R00549, EC 2.7.1.26). Catalysed by riboflavin kinase / FMN adenylyltransferase: AL542_12510.
Step 9: FMN => FAD. ATP + FMN <=> Diphosphate + FAD (R00161, EC 2.7.7.2). Catalysed by riboflavin kinase / FMN adenylyltransferase: AL542_12510.

Menaquinone biosynthesis, chorismate (+ polyprenyl-PP) => menaquinol (module M00116, complete in this genome):
Step 1: Chorismate <=> Isochorismate (R01717, EC 5.4.4.2). Catalysed by menaquinone-specific isochorismate synthase: AL542_04720.
Step 2: Isochorismate => 2-Succinyl-5-enolpyruvyl-6-hydroxy-3-cyclohexene-1-carboxylate. Isochorismate + 2-Oxoglutarate <=> 2-Succinyl-5-enolpyruvyl-6-hydroxy-3-cyclohexene-1-carboxylate + CO2 (R08165, EC 2.2.1.9). Catalysed by 2-succinyl-5-enolpyruvyl-6-hydroxy-3-cyclohexene-1-carboxylate synthase: AL542_04715.
Step 3: 2-Succinyl-5-enolpyruvyl-6-hydroxy-3-cyclohexene-1-carboxylate => (1R,6R)-6-Hydroxy-2-succinylcyclohexa-2,4-diene-1-carboxylate. 2-Succinyl-5-enolpyruvyl-6-hydroxy-3-cyclohexene-1-carboxylate <=> (1R,6R)-6-Hydroxy-2-succinylcyclohexa-2,4-diene-1-carboxylate + Pyruvate (R08166, EC 4.2.99.20). Catalysed by 2-succinyl-6-hydroxy-2,4-cyclohexadiene-1-carboxylate synthase: AL542_04710.
Step 4: (1R,6R)-6-Hydroxy-2-succinylcyclohexa-2,4-diene-1-carboxylate => 2-Succinylbenzoate. 2-Succinylbenzoate + H2O <=> (1R,6R)-6-Hydroxy-2-succinylcyclohexa-2,4-diene-1-carboxylate (R04031, EC 4.2.1.113). Catalysed by o-succinylbenzoate synthase: AL542_04700.
Step 5: 2-Succinylbenzoate => 2-Succinylbenzoyl-CoA. ATP + 2-Succinylbenzoate + CoA <=> AMP + Diphosphate + 2-Succinylbenzoyl-CoA (R04030, EC 6.2.1.26). Catalysed by o-succinylbenzoate---CoA ligase: AL542_04695.
Step 6: 2-Succinylbenzoyl-CoA => 1,4-Dihydroxy-2-naphthoyl-CoA. 2-Succinylbenzoyl-CoA <=> 1,4-Dihydroxy-2-naphthoyl-CoA + H2O (R07263, EC 4.1.3.36). Catalysed by naphthoate synthase: AL542_04705.
Step 7: 1,4-Dihydroxy-2-naphthoyl-CoA => 1,4-Dihydroxy-2-naphthoate. 1,4-Dihydroxy-2-naphthoyl-CoA + H2O <=> 1,4-Dihydroxy-2-naphthoate + CoA (R07262, EC 3.1.2.28). Catalysed by 1,4-dihydroxy-2-naphthoyl-CoA hydrolase: AL542_01415.
Step 8: 1,4-Dihydroxy-2-naphthoate + all-trans-Polyprenyl diphosphate => Demethylmenaquinol. all-trans-Polyprenyl diphosphate + 1,4-Dihydroxy-2-naphthoate <=> Demethylmenaquinol + Diphosphate + CO2 (R10757, EC 2.5.1.74). Catalysed by 1,4-dihydroxy-2-naphthoate polyprenyltransferase: AL542_08515.
Step 9: Demethylmenaquinol => Menaquinol. Demethylmenaquinol + S-Adenosyl-L-methionine <=> Menaquinol + S-Adenosyl-L-homocysteine (R09736, EC 2.1.1.163). Catalysed by demethylmenaquinone methyltransferase / 2-methoxy-6-polyprenyl-1,4-benzoquinol methylase: AL542_10010.

Ubiquinone biosynthesis, prokaryotes, chorismate (+ polyprenyl-PP) => ubiquinol (module M00117, complete in this genome):
Step 1: Chorismate <=> 4-Hydroxybenzoate. 4-Hydroxybenzoate + Pyruvate <=> Chorismate (R01302, EC 4.1.3.40). Catalysed by chorismate lyase: AL542_09155.
Step 2: 4-Hydroxybenzoate + all-trans-Polyprenyl diphosphate => 4-Hydroxy-3-polyprenylbenzoate. all-trans-Polyprenyl diphosphate + 4-Hydroxybenzoate <=> 4-Hydroxy-3-polyprenylbenzoate + Diphosphate (R05000, EC 2.5.1.39). Catalysed by 4-hydroxybenzoate polyprenyltransferase: ubiA (AL542_09150).
Step 3: 4-Hydroxy-3-polyprenylbenzoate => 2-Polyprenylphenol. 2-Polyprenylphenol + CO2 <=> 4-Hydroxy-3-polyprenylbenzoate (R04985, EC 4.1.1.98). Catalysed by 4-hydroxy-3-polyprenylbenzoate decarboxylase: AL542_09315; flavin prenyltransferase: AL542_11585.
Step 4: 2-Polyprenylphenol => 2-Polyprenyl-6-hydroxyphenol. 2-Polyprenylphenol + NADPH + H+ + Oxygen <=> 2-Polyprenyl-6-hydroxyphenol + NADP+ + H2O (R08768, EC 1.14.13.240). Catalysed by 2-polyprenylphenol 6-hydroxylase: AL542_06845.
Step 5: 2-Polyprenyl-6-hydroxyphenol => 2-Polyprenyl-6-methoxyphenol. 2-Polyprenyl-6-hydroxyphenol + S-Adenosyl-L-methionine <=> 2-Polyprenyl-6-methoxyphenol + S-Adenosyl-L-homocysteine (R08769, EC 2.1.1.222). Catalysed by 2-polyprenyl-6-hydroxyphenyl methylase / 3-demethylubiquinone-9 3-methyltransferase: AL542_14725.
Step 6: 2-Polyprenyl-6-methoxyphenol => 2-Methoxy-6-all-trans-polyprenyl-1,4-benzoquinol. 2-Polyprenyl-6-methoxyphenol + Oxygen <=> 2-Methoxy-6-all-trans-polyprenyl-1,4-benzoquinol + H2O (R12658, EC 1.14.13.-). Catalysed by 2-octaprenyl-6-methoxyphenol hydroxylase: AL542_06840.
Step 7: 2-Methoxy-6-all-trans-polyprenyl-1,4-benzoquinol => 5-Methoxy-2-methyl-3-(all-trans-polyprenyl)benzene-1,4-diol. S-Adenosyl-L-methionine + 2-Methoxy-6-all-trans-polyprenyl-1,4-benzoquinol <=> S-Adenosyl-L-homocysteine + 5-Methoxy-2-methyl-3-(all-trans-polyprenyl)benzene-1,4-diol (R09737, EC 2.1.1.201). Catalysed by demethylmenaquinone methyltransferase / 2-methoxy-6-polyprenyl-1,4-benzoquinol methylase: AL542_10010.
Step 8: 5-Methoxy-2-methyl-3-(all-trans-polyprenyl)benzene-1,4-diol => 3-Demethylubiquinol. 5-Methoxy-2-methyl-3-(all-trans-polyprenyl)benzene-1,4-diol + Reduced acceptor + Oxygen <=> 3-Demethylubiquinol + Acceptor + H2O (R12067, EC 1.14.99.60). Catalysed by 3-demethoxyubiquinol 3-hydroxylase: ubiF (AL542_13425).
Step 9: 3-Demethylubiquinol => Ubiquinol. S-Adenosyl-L-methionine + 3-Demethylubiquinol <=> S-Adenosyl-L-homocysteine + Ubiquinol (R12657, EC 2.1.1.64). Catalysed by 2-polyprenyl-6-hydroxyphenyl methylase / 3-demethylubiquinone-9 3-methyltransferase: AL542_14725.

Thiamine biosynthesis, prokaryotes, AIR (+ DXP/tyrosine) => TMP/TPP (module M00127, complete in this genome):
Step 1: Sulfur-carrier protein => Adenylyl-[sulfur-carrier protein]. Sulfur-carrier protein + ATP <=> Adenylyl-[sulfur-carrier protein] + Diphosphate (R07459, EC 2.7.7.73). Catalysed by sulfur carrier protein ThiS adenylyltransferase: AL542_09960.
Step 2: Adenylyl-[sulfur-carrier protein] => Thiocarboxy-[sulfur-carrier protein]. [Enzyme]-S-sulfanylcysteine + Adenylyl-[sulfur-carrier protein] + Reduced acceptor <=> AMP + Thiocarboxy-[sulfur-carrier protein] + [Enzyme]-cysteine + Acceptor (R07461, EC 2.8.1.4). Catalysed by tRNA uracil 4-sulfurtransferase: AL542_13200.
Step 3: New starting compound: L-Tyrosine => Iminoglycine. L-Tyrosine + S-Adenosyl-L-methionine + Reduced acceptor <=> Iminoglycine + 4-Cresol + 5'-Deoxyadenosine + L-Methionine + Acceptor (R10246, EC 4.1.99.19). Catalysed by 2-iminoacetate synthase: thiH (AL542_09975).
Step 4: 1-Deoxy-D-xylulose 5-phosphate + Iminoglycine + Thiocarboxy-[sulfur-carrier protein] => 2-[(2R,5Z)-2-Carboxy-4-methylthiazol-5(2H)-ylidene]ethyl phosphate. 1-Deoxy-D-xylulose 5-phosphate + Iminoglycine + Thiocarboxy-[sulfur-carrier protein] <=> 2-[(2R,5Z)-2-Carboxy-4-methylthiazol-5(2H)-ylidene]ethyl phosphate + Sulfur-carrier protein + 2 H2O (R10247, EC 2.8.1.10). Catalysed by thiazole synthase: AL542_09970.
Step 5: 2-[(2R,5Z)-2-Carboxy-4-methylthiazol-5(2H)-ylidene]ethyl phosphate => 2-(2-Carboxy-4-methylthiazol-5-yl)ethyl phosphate. Reaction R09977. No gene is listed for this step.
Step 6: New starting compound: Aminoimidazole ribotide => 4-Amino-2-methyl-5-(phosphooxymethyl)pyrimidine. Aminoimidazole ribotide + S-Adenosyl-L-methionine <=> 4-Amino-2-methyl-5-(phosphooxymethyl)pyrimidine + 5'-Deoxyadenosine + L-Methionine + Formate + CO (R03472, EC 4.1.99.17). Catalysed by phosphomethylpyrimidine synthase: AL542_09950.
Step 7: 4-Amino-2-methyl-5-(phosphooxymethyl)pyrimidine => 4-Amino-5-hydroxymethyl-2-methylpyrimidine diphosphate. ATP + 4-Amino-2-methyl-5-(phosphooxymethyl)pyrimidine <=> ADP + 4-Amino-5-hydroxymethyl-2-methylpyrimidine diphosphate (R04509, EC 2.7.4.7). Catalysed by hydroxymethylpyrimidine/phosphomethylpyrimidine kinase: thiD (AL542_15355).
Step 8: 4-Amino-5-hydroxymethyl-2-methylpyrimidine diphosphate + 2-(2-Carboxy-4-methylthiazol-5-yl)ethyl phosphate => Thiamin monophosphate. 4-Amino-5-hydroxymethyl-2-methylpyrimidine diphosphate + 2-(2-Carboxy-4-methylthiazol-5-yl)ethyl phosphate <=> Thiamin monophosphate + Diphosphate + CO2 (R10712, EC 2.5.1.3). Catalysed by thiamine-phosphate pyrophosphorylase: AL542_09955.
Step 9: Thiamin monophosphate => Thiamin diphosphate. ATP + Thiamin monophosphate <=> ADP + Thiamin diphosphate (R00617, EC 2.7.4.16). Catalysed by thiamine-monophosphate kinase: AL542_13160.

Siroheme biosynthesis, glutamyl-tRNA => siroheme (module M00846, complete in this genome):
Step 1: L-Glutamyl-tRNA(Glu) => (S)-4-Amino-5-oxopentanoate. Reaction R04109 (AL542_13500), as in step 2 of module M00121.
Step 2: (S)-4-Amino-5-oxopentanoate => 5-Aminolevulinate. Reaction R02272 (hemL), as in step 3 of module M00121.
Step 3: 5-Aminolevulinate => Porphobilinogen. Reaction R00036 (AL542_10045), as in step 4 of module M00121.
Step 4: Porphobilinogen => Hydroxymethylbilane. Reaction R00084 (AL542_10080), as in step 5 of module M00121.
Step 5: Hydroxymethylbilane => Uroporphyrinogen III. Reaction R03165 (AL542_10075), as in step 6 of module M00121.
Step 6: Uroporphyrinogen III => Precorrin 2. 2 S-Adenosyl-L-methionine + Uroporphyrinogen III <=> 2 S-Adenosyl-L-homocysteine + Precorrin 2 (R03194, EC 2.1.1.107). Catalysed by uroporphyrin-III C-methyltransferase / precorrin-2 dehydrogenase / sirohydrochlorin ferrochelatase: cobA (AL542_11520); uroporphyrin-III C-methyltransferase: AL542_10070.
Step 7: Precorrin 2 => Sirohydrochlorin. Precorrin 2 + NAD+ <=> Sirohydrochlorin + NADH + H+ (R03947, EC 1.3.1.76). Catalysed by uroporphyrin-III C-methyltransferase / precorrin-2 dehydrogenase / sirohydrochlorin ferrochelatase: cobA.
Step 8: Sirohydrochlorin => Siroheme. Siroheme + 2 H+ <=> Fe2+ + Sirohydrochlorin (R02864, EC 4.99.1.4). Catalysed by uroporphyrin-III C-methyltransferase / precorrin-2 dehydrogenase / sirohydrochlorin ferrochelatase: cobA.

Ubiquinone biosynthesis, O2-independent, prokaryotes, chorismate (+ polyprenyl-PP) => ubiquinol (module M00989, complete in this genome):
Step 1: Chorismate <=> 4-Hydroxybenzoate. Reaction R01302 (AL542_09155), as in step 1 of module M00117.
Step 2: 4-Hydroxybenzoate + all-trans-Polyprenyl diphosphate => 4-Hydroxy-3-polyprenylbenzoate. Reaction R05000 (ubiA), as in step 2 of module M00117.
Step 3: 4-Hydroxy-3-polyprenylbenzoate => 2-Polyprenylphenol. Reaction R04985 (AL542_09315, AL542_11585), as in step 3 of module M00117.
Step 4: 2-Polyprenylphenol => 2-Polyprenyl-6-hydroxyphenol. 2-Polyprenylphenol + Prephenate + Acceptor <=> 2-Polyprenyl-6-hydroxyphenol + Phenylpyruvate + CO2 + Reduced acceptor (R13439, EC 1.97.1.15). Catalysed by 2-(all-trans-polyprenyl)phenol 6-hydroxylase (prephenate) UbiU: AL542_12650; 2-(all-trans-polyprenyl)phenol 6-hydroxylase (prephenate) UbiV: AL542_12645.
Step 5: 2-Polyprenyl-6-hydroxyphenol => 2-Polyprenyl-6-methoxyphenol. Reaction R08769 (AL542_14725), as in step 5 of module M00117.
Step 6: 2-Polyprenyl-6-methoxyphenol => 2-Methoxy-6-all-trans-polyprenyl-1,4-benzoquinol. 2-Polyprenyl-6-methoxyphenol + Prephenate + Acceptor <=> 2-Methoxy-6-all-trans-polyprenyl-1,4-benzoquinol + Phenylpyruvate + CO2 + Reduced acceptor (R13440, EC 1.97.1.15). Catalysed by 2-(all-trans-polyprenyl)phenol 6-hydroxylase (prephenate) UbiU: AL542_12650; 2-(all-trans-polyprenyl)phenol 6-hydroxylase (prephenate) UbiV: AL542_12645.
Step 7: 2-Methoxy-6-all-trans-polyprenyl-1,4-benzoquinol => 5-Methoxy-2-methyl-3-(all-trans-polyprenyl)benzene-1,4-diol. Reaction R09737 (AL542_10010), as in step 7 of module M00117.
Step 8: 5-Methoxy-2-methyl-3-(all-trans-polyprenyl)benzene-1,4-diol => 3-Demethylubiquinol. 5-Methoxy-2-methyl-3-(all-trans-polyprenyl)benzene-1,4-diol + Prephenate + Acceptor <=> 3-Demethylubiquinol + Phenylpyruvate + CO2 + Reduced acceptor (R13441, EC 1.97.1.15). Catalysed by 2-(all-trans-polyprenyl)phenol 6-hydroxylase (prephenate) UbiU: AL542_12650; 2-(all-trans-polyprenyl)phenol 6-hydroxylase (prephenate) UbiV: AL542_12645.
Step 9: 3-Demethylubiquinol => Ubiquinol. Reaction R12657 (AL542_14725), as in step 9 of module M00117.

Pyridoxal phosphate biosynthesis, erythrose-4P => pyridoxal-P (module M00124, complete in this genome):
Step 1: D-Erythrose 4-phosphate <=> 4-Phospho-D-erythronate. D-Erythrose 4-phosphate + NAD+ + H2O <=> 4-Phospho-D-erythronate + NADH + H+ (R01825, EC 1.2.1.72). Catalysed by D-erythrose 4-phosphate dehydrogenase: AL542_07005.
Step 2: 4-Phospho-D-erythronate <=> 2-Oxo-3-hydroxy-4-phosphobutanoate. 4-Phospho-D-erythronate + NAD+ <=> 2-Oxo-3-hydroxy-4-phosphobutanoate + NADH + H+ (R04210, EC 1.1.1.290). Catalysed by erythronate-4-phosphate dehydrogenase: AL542_05140.
Step 3: 2-Oxo-3-hydroxy-4-phosphobutanoate <=> O-Phospho-4-hydroxy-L-threonine. O-Phospho-4-hydroxy-L-threonine + 2-Oxoglutarate <=> 2-Oxo-3-hydroxy-4-phosphobutanoate + L-Glutamate (R05085, EC 2.6.1.52). Catalysed by phosphoserine aminotransferase: AL542_14735.
Step 4: O-Phospho-4-hydroxy-L-threonine => 2-Amino-3-oxo-4-phosphonooxybutyrate. O-Phospho-4-hydroxy-L-threonine + NAD+ <=> 2-Amino-3-oxo-4-phosphonooxybutyrate + NADH + H+ (R05681, EC 1.1.1.262). Catalysed by 4-hydroxythreonine-4-phosphate dehydrogenase: pdxA (AL542_11660).
Step 5: 2-Amino-3-oxo-4-phosphonooxybutyrate => 3-Amino-2-oxopropyl phosphate. 2-Amino-3-oxo-4-phosphonooxybutyrate <=> 3-Amino-2-oxopropyl phosphate + CO2 (R07406, EC 1.1.1.262). Catalysed by 4-hydroxythreonine-4-phosphate dehydrogenase: pdxA.
Step 6: 3-Amino-2-oxopropyl phosphate => Pyridoxine phosphate. 3-Amino-2-oxopropyl phosphate + 1-Deoxy-D-xylulose 5-phosphate <=> Pyridoxine phosphate + Orthophosphate + 2 H2O (R05838, EC 2.6.99.2). Catalysed by pyridoxine 5-phosphate synthase: AL542_06895.
Step 7: Pyridoxine phosphate => Pyridoxal phosphate. Pyridoxine phosphate + Oxygen <=> Hydrogen peroxide + Pyridoxal phosphate (R00278, EC 1.4.3.5). Catalysed by pyridoxamine 5'-phosphate oxidase: pdxH (AL542_00200).

De novo pyrimidine biosynthesis, glutamine (+ PRPP) => UMP (module M00051, complete in this genome):
Step 1: L-Glutamine => Carbamoyl phosphate. 2 ATP + L-Glutamine + HCO3- + H2O <=> 2 ADP + Orthophosphate + L-Glutamate + Carbamoyl phosphate (R00575, EC 6.3.5.5). Catalysed by carbamoyl-phosphate synthase large subunit: carB (AL542_12545); carbamoyl-phosphate synthase small subunit: AL542_12540.
Step 2: Carbamoyl phosphate => N-Carbamoyl-L-aspartate. Carbamoyl phosphate + L-Aspartate <=> Orthophosphate + N-Carbamoyl-L-aspartate (R01397, EC 2.1.3.2). Catalysed by aspartate carbamoyltransferase catalytic subunit: AL542_12035; aspartate carbamoyltransferase regulatory subunit: AL542_12030.
Step 3: N-Carbamoyl-L-aspartate => (S)-Dihydroorotate. (S)-Dihydroorotate + H2O <=> N-Carbamoyl-L-aspartate (R01993, EC 3.5.2.3). Catalysed by dihydroorotase: AL542_16055.
Step 4: (S)-Dihydroorotate => Orotate. (S)-Dihydroorotate + Quinone <=> Orotate + Hydroquinone (R01868, EC 1.3.5.2). Catalysed by dihydroorotate dehydrogenase: AL542_17005.
Step 5: Orotate + 5-Phospho-alpha-D-ribose 1-diphosphate => Orotidine 5'-phosphate. Orotidine 5'-phosphate + Diphosphate <=> Orotate + 5-Phospho-alpha-D-ribose 1-diphosphate (R01870, EC 2.4.2.10). Catalysed by orotate phosphoribosyltransferase: AL542_08765.
Step 6: Orotidine 5'-phosphate => UMP. Orotidine 5'-phosphate <=> UMP + CO2 (R00965, EC 4.1.1.23). Catalysed by orotidine-5'-phosphate decarboxylase: AL542_14775.

Pyrimidine ribonucleotide biosynthesis, UMP => UDP/UTP,CDP/CTP (module M00052, complete in this genome):
Step 1: UMP <=> UDP. ATP + UMP <=> ADP + UDP (R00158, EC 2.7.4.22). Catalysed by uridylate kinase: AL542_06095.
Step 2: UDP <=> UTP. ATP + UDP <=> ADP + UTP (R00156, EC 2.7.4.6). Catalysed by nucleoside-diphosphate kinase: AL542_13075.
Step 3: UTP => CTP. ATP + UTP + Ammonia <=> ADP + Orthophosphate + CTP (R00571, EC 6.3.4.2). Catalysed by CTP synthase: pyrG (AL542_06865). Alternatively: ATP + UTP + L-Glutamine + H2O <=> ADP + Orthophosphate + CTP + L-Glutamate (R00573, EC 6.3.4.2). Catalysed by CTP synthase: pyrG.
Step 4: CTP <=> CDP. ATP + CDP <=> ADP + CTP (R00570, EC 2.7.4.6). Catalysed by nucleoside-diphosphate kinase: AL542_13075.

NAD biosynthesis, aspartate => quinolinate => NAD (module M00115, complete in this genome):
Step 1: L-Aspartate => Iminoaspartate. L-Aspartate + Oxygen <=> Iminoaspartate + Hydrogen peroxide (R00481, EC 1.4.3.16). Catalysed by L-aspartate oxidase: AL542_06945.
Step 2: Iminoaspartate => Quinolinate. Quinolinate + 2 H2O + Orthophosphate <=> Iminoaspartate + Glycerone phosphate (R04292, EC 2.5.1.72). Catalysed by quinolinate synthase: AL542_03855.
Step 3: Quinolinate => Nicotinate D-ribonucleotide. Nicotinate D-ribonucleotide + Diphosphate + CO2 <=> Quinolinate + 5-Phospho-alpha-D-ribose 1-diphosphate (R03348, EC 2.4.2.19). Catalysed by nicotinate-nucleotide pyrophosphorylase (carboxylating): AL542_07375.
Step 4: Nicotinate D-ribonucleotide => Deamino-NAD+. ATP + Nicotinate D-ribonucleotide <=> Diphosphate + Deamino-NAD+ (R03005, EC 2.7.7.18). Catalysed by nicotinate-nucleotide adenylyltransferase: AL542_02095.
Step 5: Deamino-NAD+ => NAD+. ATP + Deamino-NAD+ + Ammonia <=> AMP + Diphosphate + NAD+ (R00189, EC 6.3.1.5). Catalysed by NAD+ synthase: nadE (AL542_02100).

Coenzyme A biosynthesis, pantothenate => CoA (module M00120, complete in this genome):
Step 1: Pantothenate => D-4'-Phosphopantothenate. ATP + Pantothenate <=> ADP + D-4'-Phosphopantothenate (R03018, EC 2.7.1.33). Catalysed by type I pantothenate kinase: AL542_10485.
